One subsystem of Gut microbiome atlas model msp_0086, a genome-scale metabolic model of [Clostridium] symbiosum (metagenomic species pangenome msp_0086): 37 reactions.
The model file names no subsystems; reactions are grouped by the subsystem or pathway that their identifiers have in BiGG, VMH, KEGG or MetaCyc, so a group may be only a fragment of its pathway.

1. Acetyl-CoA:carbon-dioxide ligase (ADP-forming), EC 6.4.1.2
   ATP + Acetyl-CoA + H2CO3 <-> ADP + Phosphate + H+ + Malonyl-CoA  (cytosol)

2. malonyl-ACP:[acyl-carrier-protein] transferase, EC 2.3.1.0, 2.3.1.39, 2.3.1.85, 2.3.1.86
   Malonyl-CoA + ACP <-> CoA + Malonyl-acyl-carrierprotein-  (cytosol)

3. Octanoyl-[acyl-carrier protein]:malonyl-[acyl-carrier-protein], EC 2.3.1.41, 2.3.1.85, 2.3.1.86, 2.3.1.179, 2.3.1.180
   H+ + Octanoyl-ACP + Malonyl-acyl-carrierprotein- -> CO2 + 3-oxodecanoyl-acp + ACP  (cytosol)

4. (3R)-3-Hydroxydecanoyl-[acyl-carrier-protein]:NADP+ oxidoreductase, EC 1.1.1.100, 2.3.1.85, 2.3.1.86
   NADPH + H+ + 3-oxodecanoyl-acp -> NADP + (R)-3-Hydroxydecanoyl-[acyl-carrier protein]  (cytosol)

5. (3R)-3-Hydroxybutanoyl-[acyl-carrier-protein] hydro-lyase, EC 2.3.1.85, 2.3.1.86, 4.2.1.58, 4.2.1.60, 4.2.1.61
   (R)-3-Hydroxydecanoyl-[acyl-carrier protein] <-> H2O + (2E)-Decenoyl-[acp]  (cytosol)

6. Decanoyl-[acyl-carrier protein]:malonyl-CoA, EC 1.3.1.9, 2.3.1.86
   NADH + H+ + (2E)-Decenoyl-[acp] -> NAD + Decanoyl-ACP  (cytosol)

7. Decanoyl-[acyl-carrier protein]:malonyl-[acyl-carrier-protein], EC 2.3.1.41, 2.3.1.85, 2.3.1.86, 2.3.1.179, 2.3.1.180
   H+ + Decanoyl-ACP + Malonyl-acyl-carrierprotein- -> CO2 + 3-oxododecanoyl-acp + ACP  (cytosol)

8. (3R)-3-Hydroxydodecanoyl-[acyl-carrier-protein]:NADP+ oxidoreductase, EC 1.1.1.100, 2.3.1.85, 2.3.1.86
   NADPH + H+ + 3-oxododecanoyl-acp -> NADP + D-3-Hydroxydodecanoyl-[acp]  (cytosol)

9. (3R)-3-Hydroxybutanoyl-[acyl-carrier-protein] hydro-lyase, EC 2.3.1.85, 2.3.1.86, 4.2.1.58, 4.2.1.60, 4.2.1.61
   D-3-Hydroxydodecanoyl-[acp] <-> H2O + (2E)-Dodecenoyl-[acp]  (cytosol)

10. Dodecanoyl-[acyl-carrier protein]:malonyl-CoA, EC 1.3.1.9, 2.3.1.86
   NADH + H+ + (2E)-Dodecenoyl-[acp] -> NAD + Dodecanoyl-ACP  (cytosol)

11. dodecanoyl-[acyl-carrier-protein]:malonyl-[acyl-carrier-protein], EC 2.3.1.41, 2.3.1.85, 2.3.1.86, 2.3.1.179, 2.3.1.180
   H+ + Dodecanoyl-ACP + Malonyl-acyl-carrierprotein- -> CO2 + 3-oxotetradecanoyl-acp + ACP  (cytosol)

12. (3R)-3-Hydroxytetradecanoyl-[acyl-carrier-protein]:NADP+, EC 1.1.1.100, 2.3.1.85, 2.3.1.86
   NADPH + H+ + 3-oxotetradecanoyl-acp -> NADP + HMA  (cytosol)

13. (3R)-3-Hydroxypalmitoyl-[acyl-carrier-protein] hydro-lyase, EC 2.3.1.85, 2.3.1.86, 4.2.1.61
   HMA <-> H2O + (2E)-Tetradecenoyl-[acp]  (cytosol)

14. Tetradecanoyl-[acyl-carrier protein]:malonyl-CoA, EC 1.3.1.9, 2.3.1.86
   NADH + H+ + (2E)-Tetradecenoyl-[acp] -> NAD + Myristoyl-ACP  (cytosol)

15. Tetradecanoyl-[acyl-carrier protein]:malonyl-[acyl-carrier-protein], EC 2.3.1.41, 2.3.1.85, 2.3.1.86, 2.3.1.179, 2.3.1.180
   H+ + Myristoyl-ACP + Malonyl-acyl-carrierprotein- -> CO2 + 3-oxohexadecanoyl-acp + ACP  (cytosol)

16. (3R)-3-Hydroxypalmitoyl-[acyl-carrier-protein]:NADP+ oxidoreductase, EC 1.1.1.100, 2.3.1.85, 2.3.1.86
   NADPH + H+ + 3-oxohexadecanoyl-acp -> NADP + R-3-hydroxypalmitoyl-acyl-carrierprotein-  (cytosol)

17. (3R)-3-Hydroxypalmitoyl-[acyl-carrier-protein] hydro-lyase, EC 2.3.1.85, 2.3.1.86, 4.2.1.61
   R-3-hydroxypalmitoyl-acyl-carrierprotein- <-> H2O + (2E)-Hexadecenoyl-[acp]  (cytosol)

18. Hexadecanoyl-[acyl-carrier protein]:malonyl-CoA, EC 1.3.1.9, 2.3.1.86
   NADH + H+ + (2E)-Hexadecenoyl-[acp] -> NAD + hexadecanoyl-acp  (cytosol)

19. Dodecanoyl-[acyl-carrier-protein] hydrolase, EC 3.1.2.21, 3.1.2.14
   H2O + Dodecanoyl-ACP -> H+ + ddca + ACP  (cytosol)

20. fatty-acyl-ACP hydrolase, EC 3.1.2.14, 3.1.2.-
   H2O + Decanoyl-ACP -> H+ + Decanoate + ACP  (cytosol)

21. butyryl-[acyl-carrier protein]:malonyl-[acyl-carrier-protein], EC 2.3.1.41, 2.3.1.85, 2.3.1.86, 2.3.1.179, 2.3.1.180
   H+ + Butyryl-ACP + Malonyl-acyl-carrierprotein- -> CO2 + 3-Oxohexanoyl-[acp] + ACP  (cytosol)

22. (3R)-3-Hydroxyhexanoyl-[acyl-carrier-protein]:NADP+ oxidoreductase, EC 1.1.1.100, 2.3.1.85, 2.3.1.86
   NADPH + H+ + 3-Oxohexanoyl-[acp] -> NADP + D-3-Hydroxyhexanoyl-[acp]  (cytosol)

23. (3R)-3-Hydroxybutanoyl-[acyl-carrier-protein] hydro-lyase, EC 2.3.1.85, 2.3.1.86, 4.2.1.58
   D-3-Hydroxyhexanoyl-[acp] <-> H2O + (2E)-Hexenoyl-[acp]  (cytosol)

24. Hexanoyl-[acyl-carrier protein]:malonyl-CoA, EC 1.3.1.9, 2.3.1.86
   NADH + H+ + (2E)-Hexenoyl-[acp] -> NAD + Hexanoyl-ACP  (cytosol)

25. hexanoyl-[acyl-carrier protein]:malonyl-[acyl-carrier-protein], EC 2.3.1.41, 2.3.1.85, 2.3.1.86, 2.3.1.179, 2.3.1.180
   H+ + Hexanoyl-ACP + Malonyl-acyl-carrierprotein- -> CO2 + 3-oxooctanoyl-acp + ACP  (cytosol)

26. (3R)-3-Hydroxyoctanoyl-[acyl-carrier-protein]:NADP+ oxidoreductase, EC 1.1.1.100, 2.3.1.85, 2.3.1.86
   NADPH + H+ + 3-oxooctanoyl-acp -> NADP + (R)-3-Hydroxyoctanoyl-[acyl-carrier protein]  (cytosol)

27. (3R)-3-Hydroxybutanoyl-[acyl-carrier-protein] hydro-lyase, EC 2.3.1.85, 2.3.1.86, 4.2.1.58, 4.2.1.59, 4.2.1.61
   (R)-3-Hydroxyoctanoyl-[acyl-carrier protein] <-> H2O + (2E)-Octenoyl-[acp]  (cytosol)

28. Octanoyl-[acyl-carrier protein]:malonyl-CoA, EC 1.3.1.9, 2.3.1.86
   NADH + H+ + (2E)-Octenoyl-[acp] -> NAD + Octanoyl-ACP  (cytosol)

29. fatty-acyl-ACP hydrolase, EC 3.1.2.14, 3.1.2.-
   H2O + Octanoyl-ACP -> H+ + octanoate + ACP  (cytosol)

30. Acyl-[acyl-carrier-protein]:malonyl-[acyl-carrier-protein], EC 2.3.1.41, 2.3.1.85, 2.3.1.86, 2.3.1.179, 2.3.1.180
   H+ + Malonyl-acyl-carrierprotein- + Acetyl-ACP -> CO2 + Acetoacetyl-ACP + ACP  (cytosol)

31. (3R)-3-Hydroxybutanoyl-[acyl-carrier protein]:NADP+ oxidoreductase, EC 1.1.1.100, 2.3.1.85, 2.3.1.86
   NADP + (R)-3-Hydroxybutanoyl-[acyl-carrier protein] <-> NADPH + H+ + Acetoacetyl-ACP  (cytosol)

32. Palmitate:CoA ligase (AMP-forming), EC 6.2.1.3
   ATP + CoA + H+ + Palmitate -> PPi + AMP + Palmitoyl-CoA  (cytosol)

33. (3R)-3-Hydroxybutanoyl-[acyl-carrier-protein] hydro-lyase, EC 4.2.1.58
   (R)-3-Hydroxybutanoyl-[acyl-carrier protein] <-> H2O + But-2-enoyl-[acyl-carrier protein]  (cytosol)

34. Butyryl-[acyl-carrier protein]:malonyl-CoA, EC 1.3.1.9, 2.3.1.86
   NADH + H+ + But-2-enoyl-[acyl-carrier protein] -> NAD + Butyryl-ACP  (cytosol)

35. 3oxoacyl-acp reductase (c18:0), EC 1.1.1.100
   NADPH + H+ + 3-Oxostearoyl-[acp] -> NADP + 3-Hydroxystearoyl-[acp]  (cytosol)

36. 3hydroxyacyl-acp dehydratase (c18:0), EC 4.2.1.-
   H2O + (2E)-Octadecenoyl-[acp] -> 3-Hydroxystearoyl-[acp]  (cytosol)

37. rxn07579, EC 1.3.1.-
   NADH + H+ + (2E)-Octadecenoyl-[acp] -> NAD + Stearoyl-[acyl-carrier protein]  (cytosol)

Subsystem: Fatty acid biosynthesis